One subsystem of Model Exported from COBRA Toolbox (emilpaulitz/PCM), a genome-scale metabolic model of an organism or community that the file does not name: 8 reactions and 5 genes.

1. PIMCAR carboxy-lyase, EC 4.1.1.21
   5-Aminoimidazole ribonucleotide + CO2, carbon dioxide + 0.209538 prot_G00546 → H+, proton + 5-amino-1-(5-phosphonato-D-ribosyl)imidazolium-4-carboxylate  (chloroplast)
   Genes: ATSah_0_2G37860

2. 1-(5-phospho-D-ribosyl)-5-amino-4-imidazolecarboxylate carboxy-lyase, EC 4.1.1.21
   H+, proton + 5-amino-1-(5-phosphonato-D-ribosyl)imidazolium-4-carboxylate + 0.209538 prot_G00546 → 5-Aminoimidazole ribonucleotide + CO2, carbon dioxide  (chloroplast)
   Genes: ATSah_0_2G37860

3. 1-(5-phospho-D-ribosyl)-5-amino-4-imidazolecarboxylate carboxy-lyase (reversible), EC 4.1.1.21
   5-Aminoimidazole ribonucleotide + CO2, carbon dioxide + 0.209538 prot_G00546 → H+, proton + 5-amino-1-(5-phosphonato-D-ribosyl)imidazolium-4-carboxylate  (chloroplast)
   Genes: ATSah_0_2G37860

4. SAICAR synthetase, EC 6.3.2.6
   Adenosine 5-triphosphate + Aspartate + 5-amino-1-(5-phosphonato-D-ribosyl)imidazolium-4-carboxylate + 0.13843 prot_G00807 → Adenosine 5-diphosphate + Orthophosphate + 2 H+, proton + (2S)-2-[5-amino-1-(5-O-phosphonato-beta-D-ribosyl)imidazole-4-carboxamido]succinate  (chloroplast)
   Genes: ATSah_0_3G30300

5. 1-(5'-phosphoribosyl)-5-amino-4-(N-succinocarboxamide)-imidazole AMP-lyase, EC 4.3.2.2
   (2S)-2-[5-amino-1-(5-O-phosphonato-beta-D-ribosyl)imidazole-4-carboxamido]succinate + 1.83415 prot_G00105 → 5-amino-1-(5-phospho-D-ribosyl)imidazole-4-carboxamide + Fumarate  (chloroplast)
   Genes: ATSah_0_1G41330

6. 1-(5'-phosphoribosyl)-5-amino-4-(N-succinocarboxamide)-imidazole AMP-lyase, EC 4.3.2.2
   (2S)-2-[5-amino-1-(5-O-phosphonato-beta-D-ribosyl)imidazole-4-carboxamido]succinate + 1.85419 prot_G01190 → 5-amino-1-(5-phospho-D-ribosyl)imidazole-4-carboxamide + Fumarate  (chloroplast)
   Genes: ATSah_0_4G26580

7. IMP 1,2-hydrolase (decyclizing), EC 3.5.4.10
   H2O, water + Inosine 5-Monophosphate + 1.75006 prot_G00633 → 5-Formamidoimidazole-4-carboxamide ribotide  (chloroplast)
   Genes: ATSah_0_2G35280

8. IMP 1,2-hydrolase (decyclizing) (reversible), EC 3.5.4.10
   5-Formamidoimidazole-4-carboxamide ribotide + 1.75006 prot_G00633 → H2O, water + Inosine 5-Monophosphate  (chloroplast)
   Genes: ATSah_0_2G35280

Subsystem: MetaCyc:inosine-5'-phosphate biosynthesis II